Peptidoglycan biosynthesis - Rhizobium leguminosarum bv. trifolii WSM1689
KEGG pathway rlb00550
Organism: Rhizobium leguminosarum bv. trifolii WSM1689 (Prokaryotes > Bacteria > Alphaproteobacteria > Rhizobium)
Genes are placed on KEGG's reference pathway by orthology. The organism may not use every step.
Class: Metabolism > Glycan biosynthesis and metabolism

Reactions:
* UDP-N-acetyl-alpha-D-glucosamine => UDP-N-acetyl-3-(1-carboxyvinyl)-D-glucosamine. Phosphoenolpyruvate + UDP-N-acetyl-alpha-D-glucosamine <=> UDP-N-acetyl-3-(1-carboxyvinyl)-D-glucosamine + Orthophosphate (R00660, EC 2.5.1.7). Catalysed by UDP-N-acetylglucosamine 1-carboxyvinyltransferase: RLEG3_11215.
* UDP-N-acetyl-3-(1-carboxyvinyl)-D-glucosamine => UDP-N-acetylmuramate. UDP-N-acetylmuramate + NAD+ <=> UDP-N-acetyl-3-(1-carboxyvinyl)-D-glucosamine + NADH + H+ (R03191, EC 1.3.1.98). Catalysed by UDP-N-acetylmuramate dehydrogenase: RLEG3_24840.
* UDP-N-acetylmuramate => UDP-N-acetylmuramoyl-L-alanine. ATP + UDP-N-acetylmuramate + L-Alanine <=> ADP + Orthophosphate + UDP-N-acetylmuramoyl-L-alanine (R03193, EC 6.3.2.8). Catalysed by UDP-N-acetylmuramate--alanine ligase: murC (RLEG3_24845).
* UDP-N-acetylmuramoyl-L-alanine => UDP-N-acetylmuramoyl-L-alanyl-D-glutamate. ATP + UDP-N-acetylmuramoyl-L-alanine + D-Glutamate <=> ADP + Orthophosphate + UDP-N-acetylmuramoyl-L-alanyl-D-glutamate (R02783, EC 6.3.2.9). Catalysed by UDP-N-acetylmuramoylalanine--D-glutamate ligase: murD (RLEG3_24860).
* UDP-N-acetylmuramoyl-L-alanyl-gamma-D-glutamyl-L-lysine + D-Alanyl-D-alanine => UDPMurNAc(oyl-L-Ala-D-gamma-Glu-L-Lys-D-Ala-D-Ala). ATP + UDP-N-acetylmuramoyl-L-alanyl-gamma-D-glutamyl-L-lysine + D-Alanyl-D-alanine <=> ADP + Orthophosphate + UDPMurNAc(oyl-L-Ala-D-gamma-Glu-L-Lys-D-Ala-D-Ala) (R04573, EC 6.3.2.10). Catalysed by UDP-N-acetylmuramoyl-tripeptide--D-alanyl-D-alanine ligase: RLEG3_24870.
* UDPMurNAc(oyl-L-Ala-D-gamma-Glu-L-Lys-D-Ala-D-Ala) + di-trans,poly-cis-Undecaprenyl phosphate => MurAc(oyl-L-Ala-D-gamma-Glu-L-Lys-D-Ala-D-Ala)-diphospho-undecaprenol. UDPMurNAc(oyl-L-Ala-D-gamma-Glu-L-Lys-D-Ala-D-Ala) + di-trans,poly-cis-Undecaprenyl phosphate <=> UMP + MurAc(oyl-L-Ala-D-gamma-Glu-L-Lys-D-Ala-D-Ala)-diphospho-undecaprenol (R05629, EC 2.7.8.13). Catalysed by phospho-N-acetylmuramoyl-pentapeptide-transferase: RLEG3_24865.
* MurAc(oyl-L-Ala-D-gamma-Glu-L-Lys-D-Ala-D-Ala)-diphospho-undecaprenol => Undecaprenyl-diphospho-N-acetylmuramoyl-(N-acetylglucosamine)-L-alanyl-gamma-D-glutamyl-L-lysyl-D-alanyl-D-alanine. MurAc(oyl-L-Ala-D-gamma-Glu-L-Lys-D-Ala-D-Ala)-diphospho-undecaprenol + UDP-N-acetyl-alpha-D-glucosamine <=> Undecaprenyl-diphospho-N-acetylmuramoyl-(N-acetylglucosamine)-L-alanyl-gamma-D-glutamyl-L-lysyl-D-alanyl-D-alanine + UDP (R05662, EC 2.4.1.227). Catalysed by UDP-N-acetylglucosamine--N-acetylmuramyl-(pentapeptide) pyrophosphoryl-undecaprenol N-acetylglucosamine transferase: RLEG3_24850.
* UDP-N-acetylmuramoyl-L-alanyl-D-glutamate => UDP-N-acetylmuramoyl-L-alanyl-gamma-D-glutamyl-meso-2,6-diaminopimelate. ATP + UDP-N-acetylmuramoyl-L-alanyl-D-glutamate + meso-2,6-Diaminoheptanedioate <=> ADP + Orthophosphate + UDP-N-acetylmuramoyl-L-alanyl-gamma-D-glutamyl-meso-2,6-diaminopimelate (R02788, EC 6.3.2.13). Catalysed by UDP-N-acetylmuramoyl-L-alanyl-D-glutamate--2,6-diaminopimelate ligase: RLEG3_24875.
* UDP-N-acetylmuramoyl-L-alanyl-gamma-D-glutamyl-meso-2,6-diaminopimelate + D-Alanyl-D-alanine => UDP-N-acetylmuramoyl-L-alanyl-D-glutamyl-6-carboxy-L-lysyl-D-alanyl-D-alanine. ATP + UDP-N-acetylmuramoyl-L-alanyl-gamma-D-glutamyl-meso-2,6-diaminopimelate + D-Alanyl-D-alanine <=> ADP + Orthophosphate + UDP-N-acetylmuramoyl-L-alanyl-D-glutamyl-6-carboxy-L-lysyl-D-alanyl-D-alanine (R04617, EC 6.3.2.10). Catalysed by UDP-N-acetylmuramoyl-tripeptide--D-alanyl-D-alanine ligase: RLEG3_24870.
* UDP-N-acetylmuramoyl-L-alanyl-D-glutamyl-6-carboxy-L-lysyl-D-alanyl-D-alanine + di-trans,poly-cis-Undecaprenyl phosphate => Undecaprenyl-diphospho-N-acetylmuramoyl-L-alanyl-D-glutamyl-meso-2,6-diaminopimeloyl-D-alanyl-D-alanine. UDP-N-acetylmuramoyl-L-alanyl-D-glutamyl-6-carboxy-L-lysyl-D-alanyl-D-alanine + di-trans,poly-cis-Undecaprenyl phosphate <=> UMP + Undecaprenyl-diphospho-N-acetylmuramoyl-L-alanyl-D-glutamyl-meso-2,6-diaminopimeloyl-D-alanyl-D-alanine (R05630, EC 2.7.8.13). Catalysed by phospho-N-acetylmuramoyl-pentapeptide-transferase: RLEG3_24865.
* Undecaprenyl-diphospho-N-acetylmuramoyl-L-alanyl-D-glutamyl-meso-2,6-diaminopimeloyl-D-alanyl-D-alanine => Undecaprenyl-diphospho-N-acetylmuramoyl-(N-acetylglucosamine)-L-alanyl-D-glutamyl-meso-2,6-diaminopimeloyl-D-alanyl-D-alanine. Undecaprenyl-diphospho-N-acetylmuramoyl-L-alanyl-D-glutamyl-meso-2,6-diaminopimeloyl-D-alanyl-D-alanine + UDP-N-acetyl-alpha-D-glucosamine <=> Undecaprenyl-diphospho-N-acetylmuramoyl-(N-acetylglucosamine)-L-alanyl-D-glutamyl-meso-2,6-diaminopimeloyl-D-alanyl-D-alanine + UDP (R05032, EC 2.4.1.227). Catalysed by UDP-N-acetylglucosamine--N-acetylmuramyl-(pentapeptide) pyrophosphoryl-undecaprenol N-acetylglucosamine transferase: RLEG3_24850.
* UDP-N-acetyl-3-(1-carboxyvinyl)-D-glucosamine => UDP-N-acetylmuramate. UDP-N-acetylmuramate + NADP+ <=> UDP-N-acetyl-3-(1-carboxyvinyl)-D-glucosamine + NADPH + H+ (R03192, EC 1.3.1.98). Catalysed by UDP-N-acetylmuramate dehydrogenase: RLEG3_24840.
* D-Alanine <=> D-Alanyl-D-alanine. ATP + 2 D-Alanine <=> ADP + Orthophosphate + D-Alanyl-D-alanine (R01150, EC 6.3.2.4). Catalysed by D-alanine-D-alanine ligase: RLEG3_22350, RLEG3_24820.
* trans,trans-Farnesyl diphosphate => di-trans,poly-cis-Undecaprenyl diphosphate. trans,trans-Farnesyl diphosphate + 8 Isopentenyl diphosphate <=> di-trans,poly-cis-Undecaprenyl diphosphate + 8 Diphosphate (R06447, EC 2.5.1.31). Catalysed by undecaprenyl diphosphate synthase: RLEG3_19375.
* di-trans,poly-cis-Undecaprenyl diphosphate => di-trans,poly-cis-Undecaprenyl phosphate. di-trans,poly-cis-Undecaprenyl diphosphate + H2O <=> di-trans,poly-cis-Undecaprenyl phosphate + Orthophosphate (R05627, EC 3.6.1.27). Catalysed by undecaprenyl-diphosphatase: RLEG3_34120; undecaprenyl-diphosphatase: RLEG3_06415.

Other genes on the map:
* RLEG3_31740: peptidoglycan transglycosylase [K03814; EC 2.4.99.28]
* RLEG3_17410: penicillin-binding protein 1A [K05366; EC 2.4.99.28, 3.4.16.4]
* RLEG3_15520: penicillin-binding protein 1A [K05366; EC 2.4.99.28, 3.4.16.4]
* RLEG3_33245: penicillin-binding protein 1A [K05366; EC 2.4.99.28, 3.4.16.4]
* RLEG3_14805: MrcB penicillin binding protein B [K05366; EC 2.4.99.28, 3.4.16.4]
* RLEG3_05820: penicillin-binding protein 1C [K05367; EC 2.4.99.28]
* RLEG3_24880: cell division protein [K03587; EC 3.4.16.4]
* RLEG3_13385: peptidase M15 [K07258; EC 3.4.16.4]
* RLEG3_21615: D-alanyl-D-alanine carboxypeptidase [K07258; EC 3.4.16.4]
* RLEG3_20595: D-alanyl-D-alanine carboxypeptidase [K07258; EC 3.4.16.4]
